A KEGG organism pathway
Organism: Klebsiella aerogenes EA1509E (Prokaryotes > Bacteria > Enterobacteria > Klebsiella) (part 3 of 11)
Projected from a reference pathway through KEGG orthologs, so not all of it need apply to this organism.

[Reaction sequence 15]
5) Enoylglutaryl-[acp] methyl ester <=> Glutaryl-[acp] methyl ester. Enoylglutaryl-[acp] methyl ester + NADPH + H+ <=> Glutaryl-[acp] methyl ester + NADP+ (R10118, EC 1.3.1.10). Catalysed by enoyl-[acyl-carrier protein] reductase I: CCG29682.
6) Glutaryl-[acp] methyl ester <=> 3-Ketopimeloyl-[acp] methyl ester. Glutaryl-[acp] methyl ester + Malonyl-[acyl-carrier protein] <=> 3-Ketopimeloyl-[acp] methyl ester + CO2 + Acyl-carrier protein (R10119, EC 2.3.1.179, 2.3.1.41). Catalysed by 3-oxoacyl-[acyl-carrier-protein] synthase I: CCG28896, CCG32869; 3-oxoacyl-[acyl-carrier-protein] synthase II: CCG30646, CCG32866.
7) 3-Ketopimeloyl-[acp] methyl ester <=> 3-Hydroxypimeloyl-[acp] methyl ester. 3-Ketopimeloyl-[acp] methyl ester + NADPH + H+ <=> 3-Hydroxypimeloyl-[acp] methyl ester + NADP+ (R10120, EC 1.1.1.100). Catalysed by 3-oxoacyl-[acyl-carrier protein] reductase: CCG29935, CCG30648, CCG31232, CCG31452, CCG32867, CCG33520.
8) 3-Hydroxypimeloyl-[acp] methyl ester <=> Enoylpimeloyl-[acp] methyl ester. 3-Hydroxypimeloyl-[acp] methyl ester <=> Enoylpimeloyl-[acp] methyl ester + H2O (R10121, EC 4.2.1.59). Catalysed by 3-hydroxyacyl-[acyl-carrier-protein] dehydratase: CCG31640.
9) Enoylpimeloyl-[acp] methyl ester <=> Pimeloyl-[acyl-carrier protein] methyl ester. Enoylpimeloyl-[acp] methyl ester + NADPH + H+ <=> Pimeloyl-[acyl-carrier protein] methyl ester + NADP+ (R10122, EC 1.3.1.10). Catalysed by enoyl-[acyl-carrier protein] reductase I: CCG29682.
10) Pimeloyl-[acyl-carrier protein] methyl ester <=> Pimeloyl-[acyl-carrier protein]. Pimeloyl-[acyl-carrier protein] methyl ester + H2O <=> Pimeloyl-[acyl-carrier protein] + Methanol (R09725, EC 3.1.1.85). Catalysed by pimeloyl-[acyl-carrier protein] methyl ester esterase: CCG32934.

[Reaction sequence 16]
1) GTP <=> 2,5-Diamino-6-(5-phospho-D-ribosylamino)pyrimidin-4(3H)-one. GTP + 4 H2O <=> Formate + 2,5-Diamino-6-(5-phospho-D-ribosylamino)pyrimidin-4(3H)-one + 2 Orthophosphate (R00425, EC 3.5.4.25). Catalysed by GTP cyclohydrolase II: CCG29670.
2) 2,5-Diamino-6-(5-phospho-D-ribosylamino)pyrimidin-4(3H)-one <=> 5-Amino-6-(5'-phosphoribosylamino)uracil. 2,5-Diamino-6-(5-phospho-D-ribosylamino)pyrimidin-4(3H)-one + H2O <=> 5-Amino-6-(5'-phosphoribosylamino)uracil + Ammonia (R03459, EC 3.5.4.26). Catalysed by diaminohydroxyphosphoribosylaminopyrimidine deaminase / 5-amino-6-(5-phosphoribosylamino)uracil reductase: CCG31469.
3) 5-Amino-6-(5'-phosphoribosylamino)uracil <=> 5-Amino-6-(5'-phospho-D-ribitylamino)uracil. 5-Amino-6-(5'-phospho-D-ribitylamino)uracil + NADP+ <=> 5-Amino-6-(5'-phosphoribosylamino)uracil + NADPH + H+ (R03458, EC 1.1.1.193). Catalysed by diaminohydroxyphosphoribosylaminopyrimidine deaminase / 5-amino-6-(5-phosphoribosylamino)uracil reductase: CCG31469.
4) 5-Amino-6-(5'-phospho-D-ribitylamino)uracil <=> 5-Amino-6-(1-D-ribitylamino)uracil. 5-Amino-6-(5'-phospho-D-ribitylamino)uracil + H2O <=> 5-Amino-6-(1-D-ribitylamino)uracil + Orthophosphate (R07280, EC 3.1.3.104). Catalysed by FMN hydrolase / 5-amino-6-(5-phospho-D-ribitylamino)uracil phosphatase: CCG31004; FMN hydrolase / 5-amino-6-(5-phospho-D-ribitylamino)uracil phosphatase: CCG32419.
5) New starting compound: D-Ribulose 5-phosphate <=> L-3,4-Dihydroxybutan-2-one 4-phosphate. D-Ribulose 5-phosphate <=> L-3,4-Dihydroxybutan-2-one 4-phosphate + Formate (R07281, EC 4.1.99.12). Catalysed by 3,4-dihydroxy 2-butanone 4-phosphate synthase: CCG33265.
6) 5-Amino-6-(1-D-ribitylamino)uracil + L-3,4-Dihydroxybutan-2-one 4-phosphate <=> 6,7-Dimethyl-8-(D-ribityl)lumazine. 5-Amino-6-(1-D-ribitylamino)uracil + L-3,4-Dihydroxybutan-2-one 4-phosphate <=> 6,7-Dimethyl-8-(D-ribityl)lumazine + 2 H2O + Orthophosphate (R04457, EC 2.5.1.78). Catalysed by 6,7-dimethyl-8-ribityllumazine synthase: CCG31468.
7) 6,7-Dimethyl-8-(D-ribityl)lumazine <=> Riboflavin. 2 6,7-Dimethyl-8-(D-ribityl)lumazine <=> Riboflavin + 5-Amino-6-(1-D-ribitylamino)uracil (R00066, EC 2.5.1.9). Catalysed by riboflavin synthase: CCG30339.
8) Riboflavin <=> FMN. ATP + Riboflavin <=> ADP + FMN (R00549, EC 2.7.1.26). Catalysed by riboflavin kinase / FMN adenylyltransferase: CCG31821.
9) FMN <=> FAD. ATP + FMN <=> Diphosphate + FAD (R00161, EC 2.7.7.2). Catalysed by riboflavin kinase / FMN adenylyltransferase: CCG31821.

[Reaction sequence 17]
1) Chorismate <=> Isochorismate (R01717, EC 5.4.4.2). Catalysed by isochorismate synthase: CCG31241; menaquinone-specific isochorismate synthase: CCG28949.
2) Isochorismate <=> 2-Succinyl-5-enolpyruvyl-6-hydroxy-3-cyclohexene-1-carboxylate. Isochorismate + 2-Oxoglutarate <=> 2-Succinyl-5-enolpyruvyl-6-hydroxy-3-cyclohexene-1-carboxylate + CO2 (R08165, EC 2.2.1.9). Catalysed by 2-succinyl-5-enolpyruvyl-6-hydroxy-3-cyclohexene-1-carboxylate synthase: CCG28950.
3) 2-Succinyl-5-enolpyruvyl-6-hydroxy-3-cyclohexene-1-carboxylate <=> (1R,6R)-6-Hydroxy-2-succinylcyclohexa-2,4-diene-1-carboxylate. 2-Succinyl-5-enolpyruvyl-6-hydroxy-3-cyclohexene-1-carboxylate <=> (1R,6R)-6-Hydroxy-2-succinylcyclohexa-2,4-diene-1-carboxylate + Pyruvate (R08166, EC 4.2.99.20). Catalysed by 2-succinyl-6-hydroxy-2,4-cyclohexadiene-1-carboxylate synthase: CCG28951.
4) (1R,6R)-6-Hydroxy-2-succinylcyclohexa-2,4-diene-1-carboxylate <=> 2-Succinylbenzoate. 2-Succinylbenzoate + H2O <=> (1R,6R)-6-Hydroxy-2-succinylcyclohexa-2,4-diene-1-carboxylate (R04031, EC 4.2.1.113). Catalysed by o-succinylbenzoate synthase: CCG28953.
5) 2-Succinylbenzoate <=> 2-Succinylbenzoyl-CoA. ATP + 2-Succinylbenzoate + CoA <=> AMP + Diphosphate + 2-Succinylbenzoyl-CoA (R04030, EC 6.2.1.26). Catalysed by o-succinylbenzoate---CoA ligase: CCG28954.
6) 2-Succinylbenzoyl-CoA <=> 1,4-Dihydroxy-2-naphthoyl-CoA. 2-Succinylbenzoyl-CoA <=> 1,4-Dihydroxy-2-naphthoyl-CoA + H2O (R07263, EC 4.1.3.36). Catalysed by naphthoate synthase: CCG28952.
7) 1,4-Dihydroxy-2-naphthoyl-CoA <=> 1,4-Dihydroxy-2-naphthoate. 1,4-Dihydroxy-2-naphthoyl-CoA + H2O <=> 1,4-Dihydroxy-2-naphthoate + CoA (R07262, EC 3.1.2.28). Catalysed by 1,4-dihydroxy-2-naphthoyl-CoA hydrolase: CCG30474.
8) 1,4-Dihydroxy-2-naphthoate + all-trans-Polyprenyl diphosphate <=> Demethylmenaquinol. all-trans-Polyprenyl diphosphate + 1,4-Dihydroxy-2-naphthoate <=> Demethylmenaquinol + Diphosphate + CO2 (R10757, EC 2.5.1.74). Catalysed by 1,4-dihydroxy-2-naphthoate polyprenyltransferase: CCG32495.
9) Demethylmenaquinol <=> Menaquinol. Demethylmenaquinol + S-Adenosyl-L-methionine <=> Menaquinol + S-Adenosyl-L-homocysteine (R09736, EC 2.1.1.163). Catalysed by demethylmenaquinone methyltransferase / 2-methoxy-6-polyprenyl-1,4-benzoquinol methylase: CCG32401.

[Reaction sequence 18]
1) Chorismate <=> 4-Hydroxybenzoate. 4-Hydroxybenzoate + Pyruvate <=> Chorismate (R01302, EC 4.1.3.40). Catalysed by chorismate lyase: CCG32313.
2) 4-Hydroxybenzoate + all-trans-Polyprenyl diphosphate <=> 4-Hydroxy-3-polyprenylbenzoate. all-trans-Polyprenyl diphosphate + 4-Hydroxybenzoate <=> 4-Hydroxy-3-polyprenylbenzoate + Diphosphate (R05000, EC 2.5.1.39). Catalysed by 4-hydroxybenzoate polyprenyltransferase: CCG32312.
3) 4-Hydroxy-3-polyprenylbenzoate <=> 2-Polyprenylphenol. 2-Polyprenylphenol + CO2 <=> 4-Hydroxy-3-polyprenylbenzoate (R04985, EC 4.1.1.98). Catalysed by 4-hydroxy-3-polyprenylbenzoate decarboxylase: CCG32393; flavin prenyltransferase: CCG28909, CCG33433, CCG33628.
4) 2-Polyprenylphenol <=> 2-Polyprenyl-6-hydroxyphenol. 2-Polyprenylphenol + NADPH + H+ + Oxygen <=> 2-Polyprenyl-6-hydroxyphenol + NADP+ + H2O (R08768, EC 1.14.13.240). Catalysed by 2-polyprenylphenol 6-hydroxylase: CCG33409.
5) 2-Polyprenyl-6-hydroxyphenol <=> 2-Polyprenyl-6-methoxyphenol. 2-Polyprenyl-6-hydroxyphenol + S-Adenosyl-L-methionine <=> 2-Polyprenyl-6-methoxyphenol + S-Adenosyl-L-homocysteine (R08769, EC 2.1.1.222). Catalysed by 2-polyprenyl-6-hydroxyphenyl methylase / 3-demethylubiquinone-9 3-methyltransferase: CCG28972.
6) 2-Polyprenyl-6-methoxyphenol <=> 2-Methoxy-6-all-trans-polyprenyl-1,4-benzoquinol. 2-Polyprenyl-6-methoxyphenol + Oxygen <=> 2-Methoxy-6-all-trans-polyprenyl-1,4-benzoquinol + H2O (R12658, EC 1.14.13.-). Catalysed by 2-octaprenyl-6-methoxyphenol hydroxylase: CCG33408.
7) 2-Methoxy-6-all-trans-polyprenyl-1,4-benzoquinol <=> 5-Methoxy-2-methyl-3-(all-trans-polyprenyl)benzene-1,4-diol. S-Adenosyl-L-methionine + 2-Methoxy-6-all-trans-polyprenyl-1,4-benzoquinol <=> S-Adenosyl-L-homocysteine + 5-Methoxy-2-methyl-3-(all-trans-polyprenyl)benzene-1,4-diol (R09737, EC 2.1.1.201). Catalysed by demethylmenaquinone methyltransferase / 2-methoxy-6-polyprenyl-1,4-benzoquinol methylase: CCG32401.
8) 5-Methoxy-2-methyl-3-(all-trans-polyprenyl)benzene-1,4-diol <=> 3-Demethylubiquinol. 5-Methoxy-2-methyl-3-(all-trans-polyprenyl)benzene-1,4-diol + Reduced acceptor + Oxygen <=> 3-Demethylubiquinol + Acceptor + H2O (R12067, EC 1.14.99.60). Catalysed by 3-demethoxyubiquinol 3-hydroxylase: CCG31177.
9) 3-Demethylubiquinol <=> Ubiquinol. S-Adenosyl-L-methionine + 3-Demethylubiquinol <=> S-Adenosyl-L-homocysteine + Ubiquinol (R12657, EC 2.1.1.64). Catalysed by 2-polyprenyl-6-hydroxyphenyl methylase / 3-demethylubiquinone-9 3-methyltransferase: CCG28972.

[Reaction sequence 19]
1) D-Glyceraldehyde 3-phosphate + Pyruvate <=> 1-Deoxy-D-xylulose 5-phosphate. Pyruvate + D-Glyceraldehyde 3-phosphate <=> 1-Deoxy-D-xylulose 5-phosphate + CO2 (R05636, EC 2.2.1.7). Catalysed by 1-deoxy-D-xylulose-5-phosphate synthase: CCG31463.
2) 1-Deoxy-D-xylulose 5-phosphate <=> 2-C-Methyl-D-erythritol 4-phosphate. 2-C-Methyl-D-erythritol 4-phosphate + NADP+ <=> 1-Deoxy-D-xylulose 5-phosphate + NADPH + H+ (R05688, EC 1.1.1.267). Catalysed by 1-deoxy-D-xylulose-5-phosphate reductoisomerase: CCG31648.
3) 2-C-Methyl-D-erythritol 4-phosphate <=> 4-(Cytidine 5'-diphospho)-2-C-methyl-D-erythritol. 2-C-Methyl-D-erythritol 4-phosphate + CTP <=> 4-(Cytidine 5'-diphospho)-2-C-methyl-D-erythritol + Diphosphate (R05633, EC 2.7.7.60). Catalysed by 2-C-methyl-D-erythritol 4-phosphate cytidylyltransferase: CCG33618.
4) 4-(Cytidine 5'-diphospho)-2-C-methyl-D-erythritol <=> 2-Phospho-4-(cytidine 5'-diphospho)-2-C-methyl-D-erythritol. 4-(Cytidine 5'-diphospho)-2-C-methyl-D-erythritol + ATP <=> 2-Phospho-4-(cytidine 5'-diphospho)-2-C-methyl-D-erythritol + ADP (R05634, EC 2.7.1.148). Catalysed by 4-diphosphocytidyl-2-C-methyl-D-erythritol kinase: CCG30568.
5) 2-Phospho-4-(cytidine 5'-diphospho)-2-C-methyl-D-erythritol <=> 2-C-Methyl-D-erythritol 2,4-cyclodiphosphate. 2-Phospho-4-(cytidine 5'-diphospho)-2-C-methyl-D-erythritol <=> 2-C-Methyl-D-erythritol 2,4-cyclodiphosphate + CMP (R05637, EC 4.6.1.12). Catalysed by 2-C-methyl-D-erythritol 2,4-cyclodiphosphate synthase: CCG33619.
6) 2-C-Methyl-D-erythritol 2,4-cyclodiphosphate <=> 1-Hydroxy-2-methyl-2-butenyl 4-diphosphate. 2-C-Methyl-D-erythritol 2,4-cyclodiphosphate + 2 Reduced ferredoxin <=> 1-Hydroxy-2-methyl-2-butenyl 4-diphosphate + H2O + 2 Oxidized ferredoxin (R08689, EC 1.17.7.1). Catalysed by (E)-4-hydroxy-3-methylbut-2-enyl-diphosphate synthase: CCG33979. Alternatively: 1-Hydroxy-2-methyl-2-butenyl 4-diphosphate + H2O + Oxidized flavodoxin <=> 2-C-Methyl-D-erythritol 2,4-cyclodiphosphate + Reduced flavodoxin (R10859, EC 1.17.7.3). Catalysed by (E)-4-hydroxy-3-methylbut-2-enyl-diphosphate synthase: CCG33979.
7) 1-Hydroxy-2-methyl-2-butenyl 4-diphosphate <=> Isopentenyl diphosphate. 1-Hydroxy-2-methyl-2-butenyl 4-diphosphate + 2 Reduced ferredoxin + 2 H+ <=> Isopentenyl diphosphate + 2 Oxidized ferredoxin + H2O (R05884, EC 1.17.7.4). Catalysed by 4-hydroxy-3-methylbut-2-en-1-yl diphosphate reductase: CCG31816.
8) Isopentenyl diphosphate <=> Dimethylallyl diphosphate (R01123, EC 5.3.3.2). Catalysed by isopentenyl-diphosphate Delta-isomerase: CCG33431.

[Reaction sequence 20]
1) Phenylacetic acid <=> Phenylacetyl-CoA. ATP + Phenylacetic acid + CoA <=> AMP + Diphosphate + Phenylacetyl-CoA (R02539, EC 6.2.1.30). Catalysed by phenylacetate-CoA ligase: CCG29787.
2) Phenylacetyl-CoA <=> 2-(1,2-Epoxy-1,2-dihydrophenyl)acetyl-CoA. Phenylacetyl-CoA + Oxygen + NADPH + H+ <=> 2-(1,2-Epoxy-1,2-dihydrophenyl)acetyl-CoA + H2O + NADP+ (R09838, EC 1.14.13.149). Catalysed by ring-1,2-phenylacetyl-CoA epoxidase subunit PaaA: CCG29777; ring-1,2-phenylacetyl-CoA epoxidase subunit PaaB: CCG29778; ring-1,2-phenylacetyl-CoA epoxidase subunit PaaC: CCG29779; ring-1,2-phenylacetyl-CoA epoxidase subunit PaaD: CCG29780; ring-1,2-phenylacetyl-CoA epoxidase subunit PaaE: CCG29781.
3) 2-(1,2-Epoxy-1,2-dihydrophenyl)acetyl-CoA <=> 2-Oxepin-2(3H)-ylideneacetyl-CoA (R09837, EC 5.3.3.18). Catalysed by 2-(1,2-epoxy-1,2-dihydrophenyl)acetyl-CoA isomerase: CCG29783.
4) 2-Oxepin-2(3H)-ylideneacetyl-CoA <=> 3-Oxo-5,6-dehydrosuberyl-CoA semialdehyde. 2-Oxepin-2(3H)-ylideneacetyl-CoA + H2O <=> 3-Oxo-5,6-dehydrosuberyl-CoA semialdehyde (R09836, EC 3.3.2.12). Catalysed by oxepin-CoA hydrolase / 3-oxo-5,6-dehydrosuberyl-CoA semialdehyde dehydrogenase: CCG29776.
5) 3-Oxo-5,6-dehydrosuberyl-CoA semialdehyde <=> 3-Oxo-5,6-dehydrosuberyl-CoA. 3-Oxo-5,6-dehydrosuberyl-CoA semialdehyde + NADP+ + H2O <=> 3-Oxo-5,6-dehydrosuberyl-CoA + NADPH + H+ (R09820, EC 1.2.1.91). Catalysed by oxepin-CoA hydrolase / 3-oxo-5,6-dehydrosuberyl-CoA semialdehyde dehydrogenase: CCG29776.
6) 3-Oxo-5,6-dehydrosuberyl-CoA <=> 5-Carboxy-2-pentenoyl-CoA. 3-Oxo-5,6-dehydrosuberyl-CoA + CoA <=> 5-Carboxy-2-pentenoyl-CoA + Acetyl-CoA (R09839, EC 2.3.1.223). Catalysed by 3-oxo-5,6-didehydrosuberyl-CoA/3-oxoadipyl-CoA thiolase: CCG29786; 2-(1,2-epoxy-1,2-dihydrophenyl)acetyl-CoA isomerase: CCG29783.
7) 5-Carboxy-2-pentenoyl-CoA <=> (3S)-3-Hydroxyadipyl-CoA. 5-Carboxy-2-pentenoyl-CoA + H2O <=> (3S)-3-Hydroxyadipyl-CoA (R06942, EC 4.2.1.17). Catalysed by enoyl-CoA hydratase: CCG29782; 3-hydroxyacyl-CoA dehydrogenase / enoyl-CoA hydratase / 3-hydroxybutyryl-CoA epimerase: CCG28886; 3-hydroxyacyl-CoA dehydrogenase / enoyl-CoA hydratase / 3-hydroxybutyryl-CoA epimerase / enoyl-CoA isomerase: CCG32390.
8) (3S)-3-Hydroxyadipyl-CoA <=> 3-Oxoadipyl-CoA. (3S)-3-Hydroxyadipyl-CoA + NAD+ <=> 3-Oxoadipyl-CoA + NADH + H+ (R06941, EC 1.1.1.157, 1.1.1.35). Catalysed by 3-hydroxybutyryl-CoA dehydrogenase: CCG29784, 3-hydroxybutyryl-CoA (CCG30386); 3-hydroxyacyl-CoA dehydrogenase / enoyl-CoA hydratase / 3-hydroxybutyryl-CoA epimerase: CCG28886; 3-hydroxyacyl-CoA dehydrogenase / enoyl-CoA hydratase / 3-hydroxybutyryl-CoA epimerase / enoyl-CoA isomerase: CCG32390.
9) 3-Oxoadipyl-CoA <=> Succinyl-CoA. Succinyl-CoA + Acetyl-CoA <=> CoA + 3-Oxoadipyl-CoA (R00829, EC 2.3.1.16, 2.3.1.174). Catalysed by acetyl-CoA acyltransferase: CCG28885, CCG32391; 3-oxo-5,6-didehydrosuberyl-CoA/3-oxoadipyl-CoA thiolase: CCG29786.

[Reaction sequence 21]
1) ADP <=> dADP. dADP + Thioredoxin disulfide + H2O <=> Thioredoxin + ADP (R02017, EC 1.17.4.1). Catalysed by ribonucleoside-diphosphate reductase alpha chain: CCG28971, CCG33711; ribonucleoside-diphosphate reductase beta chain: CCG28970, CCG33710.
2) dADP <=> dATP. ATP + dADP <=> ADP + dATP (R01137, EC 2.7.4.6). Catalysed by nucleoside-diphosphate kinase: CCG33976.
3) New starting compound: GDP <=> dGDP. dGDP + Thioredoxin disulfide + H2O <=> GDP + Thioredoxin (R02019, EC 1.17.4.1). Catalysed by ribonucleoside-diphosphate reductase alpha chain: CCG28971, CCG33711; ribonucleoside-diphosphate reductase beta chain: CCG28970, CCG33710.
4) dGDP <=> dGTP. ATP + dGDP <=> ADP + dGTP (R01857, EC 2.7.4.6). Catalysed by nucleoside-diphosphate kinase: CCG33976.
5) New starting compound: CDP <=> dCDP. dCDP + Thioredoxin disulfide + H2O <=> Thioredoxin + CDP (R02024, EC 1.17.4.1). Catalysed by ribonucleoside-diphosphate reductase alpha chain: CCG28971, CCG33711; ribonucleoside-diphosphate reductase beta chain: CCG28970, CCG33710.
6) dCDP <=> dCTP. ATP + dCDP <=> ADP + dCTP (R02326, EC 2.7.4.6). Catalysed by nucleoside-diphosphate kinase: CCG33976.
7) New starting compound: UDP <=> dUDP. dUDP + Thioredoxin disulfide + H2O <=> Thioredoxin + UDP (R02018, EC 1.17.4.1). Catalysed by ribonucleoside-diphosphate reductase alpha chain: CCG28971, CCG33711; ribonucleoside-diphosphate reductase beta chain: CCG28970, CCG33710.
8) dUDP <=> dUTP. ATP + dUDP <=> ADP + dUTP (R02331, EC 2.7.4.6). Catalysed by nucleoside-diphosphate kinase: CCG33976.

[Reaction sequence 22]
1) Oxaloacetate <=> Phosphoenolpyruvate. ATP + Oxaloacetate <=> ADP + Phosphoenolpyruvate + CO2 (R00341, EC 4.1.1.49). Catalysed by phosphoenolpyruvate carboxykinase (ATP): CCG32951.
2) Phosphoenolpyruvate <=> 2-Phospho-D-glycerate. Reaction R00658 (CCG33602), as in step 9 of reaction sequence 12.
3) 2-Phospho-D-glycerate <=> 3-Phospho-D-glycerate. Reaction R01518 (CCG31114, CCG32748, CCG31862), as in step 8 of reaction sequence 12.
4) 3-Phospho-D-glycerate <=> 3-Phospho-D-glyceroyl phosphate. Reaction R01512 (CCG33389), as in step 7 of reaction sequence 12.
5) 3-Phospho-D-glyceroyl phosphate <=> D-Glyceraldehyde 3-phosphate. Reaction R01061 (CCG29590, CCG29806), as in step 6 of reaction sequence 12.
6) D-Glyceraldehyde 3-phosphate <=> Glycerone phosphate. Reaction R01015 (CCG32705), as in step 5 of reaction sequence 12.
7) Glycerone phosphate + D-Glyceraldehyde 3-phosphate <=> D-Fructose 1,6-bisphosphate. Reaction R01068 (CCG32689, CCG32690, CCG33390, CCG29145), as in step 4 of reaction sequence 12.
8) D-Fructose 1,6-bisphosphate <=> D-Fructose 6-phosphate. D-Fructose 1,6-bisphosphate + H2O <=> D-Fructose 6-phosphate + Orthophosphate (R00762, EC 3.1.3.11). Catalysed by fructose-1,6-bisphosphatase II: CCG32709; fructose-1,6-bisphosphatase I: CCG32123.

[Reaction sequence 23]
1) Benzoate <=> (1R,6S)-1,6-Dihydroxycyclohexa-2,4-diene-1-carboxylate. Benzoate + NADH + H+ + Oxygen <=> (1R,6S)-1,6-Dihydroxycyclohexa-2,4-diene-1-carboxylate + NAD+ (R05621, EC 1.14.12.10). Catalysed by benzoate/toluate 1,2-dioxygenase subunit alpha: CCG29901; benzoate/toluate 1,2-dioxygenase subunit beta: CCG29902; benzoate/toluate 1,2-dioxygenase reductase component: CCG29903.
2) (1R,6S)-1,6-Dihydroxycyclohexa-2,4-diene-1-carboxylate <=> Catechol. (1R,6S)-1,6-Dihydroxycyclohexa-2,4-diene-1-carboxylate + NAD+ <=> Catechol + NADH + CO2 + H+ (R00813, EC 1.3.1.25). Catalysed by dihydroxycyclohexadiene carboxylate dehydrogenase: CCG29904.
3) New starting compound: Toluate <=> cis-1,2-Dihydroxy-4-methylcyclohexa-3,5-diene-1-carboxylate. Toluate + Oxygen + NADH + H+ <=> cis-1,2-Dihydroxy-4-methylcyclohexa-3,5-diene-1-carboxylate + NAD+ (R05290, EC 1.14.12.-). Catalysed by benzoate/toluate 1,2-dioxygenase subunit alpha: CCG29901; benzoate/toluate 1,2-dioxygenase subunit beta: CCG29902; benzoate/toluate 1,2-dioxygenase reductase component: CCG29903.
4) cis-1,2-Dihydroxy-4-methylcyclohexa-3,5-diene-1-carboxylate <=> 4-Methylcatechol. cis-1,2-Dihydroxy-4-methylcyclohexa-3,5-diene-1-carboxylate + NAD+ <=> 4-Methylcatechol + CO2 + NADH + H+ (R05292, EC 1.3.1.67). Catalysed by dihydroxycyclohexadiene carboxylate dehydrogenase: CCG29904.
5) New starting compound: o-Toluate <=> 1,2-Dihydroxy-6-methylcyclohexa-3,5-dienecarboxylate. o-Toluate + Oxygen + NADH + H+ <=> 1,2-Dihydroxy-6-methylcyclohexa-3,5-dienecarboxylate + NAD+ (R05428, EC 1.14.12.-). Catalysed by benzoate/toluate 1,2-dioxygenase subunit alpha: CCG29901; benzoate/toluate 1,2-dioxygenase subunit beta: CCG29902; benzoate/toluate 1,2-dioxygenase reductase component: CCG29903.
6) 1,2-Dihydroxy-6-methylcyclohexa-3,5-dienecarboxylate <=> 2,3-Dihydroxytoluene. 1,2-Dihydroxy-6-methylcyclohexa-3,5-dienecarboxylate + NAD+ <=> 2,3-Dihydroxytoluene + NADH + CO2 + H+ (R05314, EC 1.3.1.68). Catalysed by dihydroxycyclohexadiene carboxylate dehydrogenase: CCG29904.
7) New starting compound: m-Methylbenzoate <=> 1,6-Dihydroxy-5-methylcyclohexa-2,4-dienecarboxylate. m-Methylbenzoate + NADH + Oxygen + H+ <=> 1,6-Dihydroxy-5-methylcyclohexa-2,4-dienecarboxylate + NAD+ (R05665, EC 1.14.12.-). Catalysed by benzoate/toluate 1,2-dioxygenase subunit alpha: CCG29901; benzoate/toluate 1,2-dioxygenase subunit beta: CCG29902; benzoate/toluate 1,2-dioxygenase reductase component: CCG29903.
8) 1,6-Dihydroxy-5-methylcyclohexa-2,4-dienecarboxylate <=> 2,3-Dihydroxytoluene. 1,6-Dihydroxy-5-methylcyclohexa-2,4-dienecarboxylate + NAD+ <=> 2,3-Dihydroxytoluene + CO2 + NADH + H+ (R05309, EC 1.3.1.-). Catalysed by dihydroxycyclohexadiene carboxylate dehydrogenase: CCG29904.

[Reaction sequence 24]
1) L-Glutamyl-tRNA(Glu) <=> (S)-4-Amino-5-oxopentanoate. Reaction R04109 (CCG30566), as in step 2 of reaction sequence 9.
2) (S)-4-Amino-5-oxopentanoate <=> 5-Aminolevulinate. Reaction R02272 (CCG31669), as in step 3 of reaction sequence 9.
3) 5-Aminolevulinate <=> Porphobilinogen. Reaction R00036 (CCG29300, CCG31514), as in step 4 of reaction sequence 9.
4) Porphobilinogen <=> Hydroxymethylbilane. Reaction R00084 (CCG32426), as in step 5 of reaction sequence 9.
5) Hydroxymethylbilane <=> Uroporphyrinogen III. Reaction R03165 (CCG32427), as in step 6 of reaction sequence 9.
6) Uroporphyrinogen III <=> Precorrin 2. 2 S-Adenosyl-L-methionine + Uroporphyrinogen III <=> 2 S-Adenosyl-L-homocysteine + Precorrin 2 (R03194, EC 2.1.1.107). Catalysed by uroporphyrin-III C-methyltransferase / precorrin-2 dehydrogenase / sirohydrochlorin ferrochelatase: CCG32970, CCG33612.
7) Precorrin 2 <=> Sirohydrochlorin. Precorrin 2 + NAD+ <=> Sirohydrochlorin + NADH + H+ (R03947, EC 1.3.1.76). Catalysed by uroporphyrin-III C-methyltransferase / precorrin-2 dehydrogenase / sirohydrochlorin ferrochelatase: CCG32970, CCG33612.
8) Sirohydrochlorin <=> Siroheme. Siroheme + 2 H+ <=> Fe2+ + Sirohydrochlorin (R02864, EC 4.99.1.4). Catalysed by uroporphyrin-III C-methyltransferase / precorrin-2 dehydrogenase / sirohydrochlorin ferrochelatase: CCG32970, CCG33612.

[Reaction sequence 25]
1) Chorismate <=> 4-Hydroxybenzoate. Reaction R01302 (CCG32313), as in step 1 of reaction sequence 18.
2) 4-Hydroxybenzoate + all-trans-Polyprenyl diphosphate <=> 4-Hydroxy-3-polyprenylbenzoate. Reaction R05000 (CCG32312), as in step 2 of reaction sequence 18.
3) 4-Hydroxy-3-polyprenylbenzoate <=> 2-Polyprenylphenol. Reaction R04985 (CCG32393, CCG28909, CCG33433, CCG33628), as in step 3 of reaction sequence 18.
4) 2-Polyprenylphenol <=> 2-Polyprenyl-6-hydroxyphenol. 2-Polyprenylphenol + Prephenate + Acceptor <=> 2-Polyprenyl-6-hydroxyphenol + Phenylpyruvate + CO2 + Reduced acceptor (R13439, EC 1.97.1.15). Catalysed by 2-(all-trans-polyprenyl)phenol 6-hydroxylase (prephenate) UbiU: CCG33148; 2-(all-trans-polyprenyl)phenol 6-hydroxylase (prephenate) UbiV: CCG33147.
5) 2-Polyprenyl-6-hydroxyphenol <=> 2-Polyprenyl-6-methoxyphenol. Reaction R08769 (CCG28972), as in step 5 of reaction sequence 18.
6) 2-Polyprenyl-6-methoxyphenol <=> 2-Methoxy-6-all-trans-polyprenyl-1,4-benzoquinol. 2-Polyprenyl-6-methoxyphenol + Prephenate + Acceptor <=> 2-Methoxy-6-all-trans-polyprenyl-1,4-benzoquinol + Phenylpyruvate + CO2 + Reduced acceptor (R13440, EC 1.97.1.15). Catalysed by 2-(all-trans-polyprenyl)phenol 6-hydroxylase (prephenate) UbiU: CCG33148; 2-(all-trans-polyprenyl)phenol 6-hydroxylase (prephenate) UbiV: CCG33147.
7) 2-Methoxy-6-all-trans-polyprenyl-1,4-benzoquinol <=> 5-Methoxy-2-methyl-3-(all-trans-polyprenyl)benzene-1,4-diol. Reaction R09737 (CCG32401), as in step 7 of reaction sequence 18.
8) 5-Methoxy-2-methyl-3-(all-trans-polyprenyl)benzene-1,4-diol <=> 3-Demethylubiquinol. 5-Methoxy-2-methyl-3-(all-trans-polyprenyl)benzene-1,4-diol + Prephenate + Acceptor <=> 3-Demethylubiquinol + Phenylpyruvate + CO2 + Reduced acceptor (R13441, EC 1.97.1.15). Catalysed by 2-(all-trans-polyprenyl)phenol 6-hydroxylase (prephenate) UbiU: CCG33148; 2-(all-trans-polyprenyl)phenol 6-hydroxylase (prephenate) UbiV: CCG33147.
9) 3-Demethylubiquinol <=> Ubiquinol. Reaction R12657 (CCG28972), as in step 9 of reaction sequence 18.

[Reaction sequence 26]
1) GTP <=> Formamidopyrimidine nucleoside triphosphate. Reaction R00428 (CCG29085, CCG29290), as in step 1 of reaction sequence 3.
2) Formamidopyrimidine nucleoside triphosphate <=> 2,5-Diaminopyrimidine nucleoside triphosphate. Reaction R05046 (CCG29085, CCG29290), as in step 2 of reaction sequence 3.
3) 2,5-Diaminopyrimidine nucleoside triphosphate <=> 2,5-Diamino-6-(5'-triphosphoryl-3',4'-trihydroxy-2'-oxopentyl)-amino-4-oxopyrimidine. Reaction R05048 (CCG29085, CCG29290), as in step 3 of reaction sequence 3.
4) 2,5-Diamino-6-(5'-triphosphoryl-3',4'-trihydroxy-2'-oxopentyl)-amino-4-oxopyrimidine <=> 7,8-Dihydroneopterin 3'-triphosphate. Reaction R04639 (CCG29085, CCG29290), as in step 4 of reaction sequence 3.
5) 7,8-Dihydroneopterin 3'-triphosphate <=> 6-Carboxy-5,6,7,8-tetrahydropterin. 7,8-Dihydroneopterin 3'-triphosphate + H2O <=> 6-Carboxy-5,6,7,8-tetrahydropterin + Acetaldehyde + Triphosphate (R09959, EC 4.1.2.50). Catalysed by 6-pyruvoyltetrahydropterin/6-carboxytetrahydropterin synthase: CCG33607.
6) 6-Carboxy-5,6,7,8-tetrahydropterin <=> 7-Carboxy-7-carbaguanine. 6-Carboxy-5,6,7,8-tetrahydropterin <=> 7-Carboxy-7-carbaguanine + Ammonia (R10002, EC 4.3.99.3). Catalysed by 7-carboxy-7-deazaguanine synthase: CCG33605.
7) 7-Carboxy-7-carbaguanine <=> 7-Cyano-7-carbaguanine. 2 ATP + Ammonia + 7-Carboxy-7-carbaguanine <=> 2 AMP + 2 Diphosphate + 7-Cyano-7-carbaguanine (R09978, EC 6.3.4.20). Catalysed by 7-cyano-7-deazaguanine synthase: CCG31417.
8) 7-Cyano-7-carbaguanine <=> 7-Aminomethyl-7-carbaguanine. 7-Aminomethyl-7-carbaguanine + 2 NADP+ <=> 7-Cyano-7-carbaguanine + 2 NADPH + 2 H+ (R07605, EC 1.7.1.13). Catalysed by 7-cyano-7-deazaguanine reductase: CCG33587.

[Reaction sequence 27]
1) Phosphoenolpyruvate + D-Erythrose 4-phosphate <=> 2-Dehydro-3-deoxy-D-arabino-heptonate 7-phosphate. Phosphoenolpyruvate + D-Erythrose 4-phosphate + H2O <=> 2-Dehydro-3-deoxy-D-arabino-heptonate 7-phosphate + Orthophosphate (R01826, EC 2.5.1.54). Catalysed by 3-deoxy-7-phosphoheptulonate synthase: CCG30480, CCG31115, CCG33907.
2) 2-Dehydro-3-deoxy-D-arabino-heptonate 7-phosphate <=> 3-Dehydroquinate. 2-Dehydro-3-deoxy-D-arabino-heptonate 7-phosphate <=> 3-Dehydroquinate + Orthophosphate (R03083, EC 4.2.3.4). Catalysed by 3-dehydroquinate synthase: CCG32964.
3) 3-Dehydroquinate <=> 3-Dehydroshikimate. 3-Dehydroquinate <=> 3-Dehydroshikimate + H2O (R03084, EC 4.2.1.10). Catalysed by 3-dehydroquinate dehydratase I: CCG31757; 3-dehydroquinate dehydratase II: CCG33059.
4) 3-Dehydroshikimate <=> Shikimate. Shikimate + NADP+ <=> 3-Dehydroshikimate + NADPH + H+ (R02413, EC 1.1.1.25). Catalysed by shikimate dehydrogenase: CCG33043.
5) Shikimate <=> Shikimate 3-phosphate. ATP + Shikimate <=> ADP + Shikimate 3-phosphate (R02412, EC 2.7.1.71). Catalysed by shikimate kinase: CCG31498, CCG32963.
6) Shikimate 3-phosphate <=> 5-O-(1-Carboxyvinyl)-3-phosphoshikimate. Phosphoenolpyruvate + Shikimate 3-phosphate <=> Orthophosphate + 5-O-(1-Carboxyvinyl)-3-phosphoshikimate (R03460, EC 2.5.1.19). Catalysed by 3-phosphoshikimate 1-carboxyvinyltransferase: CCG30932.
7) 5-O-(1-Carboxyvinyl)-3-phosphoshikimate <=> Chorismate. 5-O-(1-Carboxyvinyl)-3-phosphoshikimate <=> Chorismate + Orthophosphate (R01714, EC 4.2.3.5). Catalysed by chorismate synthase: CCG28890.

Name of this pathway: Metabolic pathways - Klebsiella aerogenes EA1509E
KEGG pathway ear01100
